Lysine degradation in Gluconacetobacter xylinus (strain NBRC 3288 / BCRC 11682 / LMG 1693)
Subsystem of Path2Models BMID000000140334, a genome-scale metabolic model of Gluconacetobacter xylinus (strain NBRC 3288 / BCRC 11682 / LMG 1693). It holds 8 reactions and 5 genes.
The model assigns no subsystems; reactions are grouped by the KEGG pathway of their KEGG reaction, so a group may be only a fragment of its pathway. Arrows are two-way because the pipeline did not curate directions.

reaction | equation | compartment | EC | gene rule | PMID
MNXR1863_i: (S)-3-Hydroxybutanoyl-CoA hydro-lyase | H2O + crotonoyl-CoA(4-) <=> (S)-3-hydroxybutanoyl-CoA(4-) | intracellular | 4.2.1.-, 4.2.1.116, 4.2.1.17, 4.2.1.55 | GLX_18280 | -
MNXR48472_i: 2-Oxoadipate:lipoamde 2-oxidoreductase(decarboxylating and acceptor-succinylating) | 2 H(+) + 2-oxoadipate(2-) + Enzyme N6-(lipoyl)lysine <=> CO(2) + [Dihydrolipoyllysine-residue succinyltransferase] S-glutaryldihydrolipoyllysine | intracellular | 1.2.4.2 | GLX_19820 | -
MNXR15077_i: Glutaryl-CoA:dihydrolipoamide S-succinyltransferase | dihydrolipoylprotein + glutaryl-CoA(5-) <=> CoA + [Dihydrolipoyllysine-residue succinyltransferase] S-glutaryldihydrolipoyllysine | intracellular | 2.3.1.61 | GLX_19830 | -
MNXR3346_i: L-lysine carboxy-lyase (cadaverine-forming) | H(+) + L-lysinium(1+) <=> CO(2) + cadaverine | intracellular | 4.1.1.18 | MetaCyc_GHBT_1957_MONOMER | -
MNXR8615_i: L-3-Aminobutyryl-CoA ammonia-lyase | NH4(+) + crotonoyl-CoA(4-) <=> L-3-aminobutanoyl-CoA(3-) | intracellular | 4.3.1.14 | - | -
MNXR7279_i: L-erythro-3,5-diaminohexanoate:NAD+ oxidoreductase (deaminating) | H(+) + NADH(2-) + NH4(+) + (5S)-5-amino-3-oxohexanoic acid zwitterion <=> (3S,5S)-3,5-diammoniohexanoate + H2O + NAD(+) | intracellular | 1.4.1.11, 1.4.1.- | - | -
MNXR6765_i: (3S)-3,6-Diaminohexanoate 5,6-aminomutase | (3S)-3,6-diammoniohexanoate <=> (3S,5S)-3,5-diammoniohexanoate | intracellular | 5.4.3.3 | - | -
MNXR3345_i: L-Lysine 2,3-aminomutase | L-lysinium(1+) <=> (3S)-3,6-diammoniohexanoate | intracellular | 5.4.3.2 | MetaCyc_GHBT_2145_MONOMER | -

Genes: GLX_18280, GLX_19820, GLX_19830, MetaCyc_GHBT_2145_MONOMER, MetaCyc_GHBT_1957_MONOMER